SRR9206026.asm1 (Gibbons-Lab/2021_microbiome_course_data): Lysine metabolism
Organism: an organism or community that the file does not name
9 reactions and 5 genes.
The model file names no subsystems; reactions are grouped by the subsystem or pathway that their identifiers have in BiGG, VMH, KEGG or MetaCyc, so a group may be only a fragment of its pathway.

- L 2 Aminoadipate 6 semialdehyde + H2O + Nicotinamide adenine dinucleotide -> L 2 Aminoadipate + 2 H+ + Nicotinamide adenine dinucleotide - reduced in the cytosol. L-aminoadipate-semialdehyde dehydrogenase (NADH) (EC 1.2.1.31), no gene assigned.
- 2 Oxoadipate + L-Glutamate <-> L 2 Aminoadipate + 2-Oxoglutarate in the cytosol. 2 aminoadipate transaminase (EC 2.6.1.39), encoded by k141_126_92.
- 5-Aminopentanoate + 2-Oxoglutarate <-> L-Glutamate + 5-Oxopentanoate in the cytosol. 5-aminopentanoate:2-oxoglutarate aminotransferase (EC 2.6.1.48), encoded by k141_126_47.
- H2O + Nicotinamide adenine dinucleotide + 5-Oxopentanoate <-> Glutarate + 2 H+ + Nicotinamide adenine dinucleotide - reduced in the cytosol. Glutarate-semialdehyde:NAD+ oxidoreductase (EC 1.2.1.20), no gene assigned.
- ATP + Coenzyme A + Glutarate -> ADP + Glutaryl-CoA mitochondria + Phosphate in the cytosol. Glutaryl-CoA synthetase (EC 6.2.1.6), encoded by k141_61_55.
- S-Glutaryldihydrolipoamide + Coenzyme A <-> Dihydrolipoamide + Glutaryl-CoA mitochondria in the cytosol. Glutaryl CoAdihydrolipoamide S succinyltransferase (EC 2.3.1.61), encoded by k141_102_138.
- L-Lysine + O2 -> 5-Aminopentanamide + CO2 + H2O + H+ in the cytosol. Lysine oxygenase (EC 1.13.12.2), no gene assigned.
- 5-Aminopentanamide + H2O + H+ -> 5-Aminopentanoate + Ammonium in the cytosol. 5 aminopentanamide amidohydrolase, encoded by k141_17_249.
- 2 Oxoadipate + H+ + Lipoamide -> S-Glutaryldihydrolipoamide + CO2 in the cytosol. 2 Oxoadipatelipoamde 2 oxidoreductase decarboxylating and acceptor succinylating (EC 1.2.4.2), encoded by k141_102_138.